A KEGG organism pathway
Organism: Campylobacter jejuni subsp. jejuni 00-1597 (Prokaryotes > Bacteria > Campylobacterota > Campylobacter) (part 1 of 2)
Derived from the reference map by orthology, which does not show that the pathway is active here.

Reaction sequence 1
Step 1: Pyruvate <=> (S)-2-Acetolactate. (S)-2-Acetolactate + CO2 <=> 2 Pyruvate (R00226, EC 2.2.1.6). Catalysed by acetolactate synthase I/II/III large subunit: PJ17_02780; acetolactate synthase I/III small subunit: PJ17_02785.
Step 2: (S)-2-Acetolactate <=> 3-Hydroxy-3-methyl-2-oxobutanoic acid (R05071, EC 1.1.1.86). Catalysed by ketol-acid reductoisomerase: PJ17_03060.
Step 3: 3-Hydroxy-3-methyl-2-oxobutanoic acid <=> (R)-2,3-Dihydroxy-3-methylbutanoate. (R)-2,3-Dihydroxy-3-methylbutanoate + NADP+ <=> 3-Hydroxy-3-methyl-2-oxobutanoic acid + NADPH + H+ (R04440, EC 1.1.1.86). Catalysed by ketol-acid reductoisomerase: PJ17_03060.
Alternative to steps 2-3: (S)-2-Acetolactate => (R)-2,3-Dihydroxy-3-methylbutanoate. (R)-2,3-Dihydroxy-3-methylbutanoate + NADP+ <=> (S)-2-Acetolactate + NADPH + H+ (R04439, EC 1.1.1.86). Catalysed by ketol-acid reductoisomerase: PJ17_03060.
Step 4: (R)-2,3-Dihydroxy-3-methylbutanoate <=> 3-Methyl-2-oxobutanoic acid. (R)-2,3-Dihydroxy-3-methylbutanoate <=> 3-Methyl-2-oxobutanoic acid + H2O (R04441, EC 4.2.1.9). Catalysed by dihydroxy-acid dehydratase: PJ17_00065.
Step 5: 3-Methyl-2-oxobutanoic acid <=> L-Valine. L-Valine + 2-Oxoglutarate <=> 3-Methyl-2-oxobutanoic acid + L-Glutamate (R01214, EC 2.6.1.42). Catalysed by branched-chain amino acid aminotransferase: PJ17_01320.
Step 6: New starting compound: 2-Oxobutanoate <=> (S)-2-Aceto-2-hydroxybutanoate. Pyruvate + 2-Oxobutanoate <=> (S)-2-Aceto-2-hydroxybutanoate + CO2 (R08648, EC 2.2.1.6). Catalysed by acetolactate synthase I/II/III large subunit: PJ17_02780; acetolactate synthase I/III small subunit: PJ17_02785.
Step 7: (S)-2-Aceto-2-hydroxybutanoate <=> (R)-3-Hydroxy-3-methyl-2-oxopentanoate (R05069, EC 1.1.1.86). Catalysed by ketol-acid reductoisomerase: PJ17_03060.
Step 8: (R)-3-Hydroxy-3-methyl-2-oxopentanoate <=> (R)-2,3-Dihydroxy-3-methylpentanoate. (R)-2,3-Dihydroxy-3-methylpentanoate + NADP+ <=> (R)-3-Hydroxy-3-methyl-2-oxopentanoate + NADPH + H+ (R05068, EC 1.1.1.86). Catalysed by ketol-acid reductoisomerase: PJ17_03060.
Step 9: (R)-2,3-Dihydroxy-3-methylpentanoate <=> (S)-3-Methyl-2-oxopentanoic acid. (R)-2,3-Dihydroxy-3-methylpentanoate <=> (S)-3-Methyl-2-oxopentanoic acid + H2O (R05070, EC 4.2.1.9). Catalysed by dihydroxy-acid dehydratase: PJ17_00065.
Step 10: (S)-3-Methyl-2-oxopentanoic acid <=> L-Isoleucine. L-Isoleucine + 2-Oxoglutarate <=> (S)-3-Methyl-2-oxopentanoic acid + L-Glutamate (R02199, EC 2.6.1.42). Catalysed by branched-chain amino acid aminotransferase: PJ17_01320.

Reaction sequence 2
Step 1: 5-Phospho-alpha-D-ribose 1-diphosphate <=> 1-(5-Phospho-D-ribosyl)-ATP. 1-(5-Phospho-D-ribosyl)-ATP + Diphosphate <=> ATP + 5-Phospho-alpha-D-ribose 1-diphosphate (R01071, EC 2.4.2.17). Catalysed by ATP phosphoribosyltransferase: hisG (PJ17_08315).
Step 2: 1-(5-Phospho-D-ribosyl)-ATP <=> Phosphoribosyl-AMP. 1-(5-Phospho-D-ribosyl)-ATP + H2O <=> Phosphoribosyl-AMP + Diphosphate (R04035, EC 3.6.1.31). Catalysed by phosphoribosyl-AMP cyclohydrolase / phosphoribosyl-ATP pyrophosphohydrolase: PJ17_08350.
Step 3: Phosphoribosyl-AMP <=> 5-(5-Phospho-D-ribosylaminoformimino)-1-(5-phosphoribosyl)-imidazole-4-carboxamide. Phosphoribosyl-AMP + H2O <=> 5-(5-Phospho-D-ribosylaminoformimino)-1-(5-phosphoribosyl)-imidazole-4-carboxamide (R04037, EC 3.5.4.19). Catalysed by phosphoribosyl-AMP cyclohydrolase / phosphoribosyl-ATP pyrophosphohydrolase: PJ17_08350.
Step 4: 5-(5-Phospho-D-ribosylaminoformimino)-1-(5-phosphoribosyl)-imidazole-4-carboxamide <=> N-(5'-Phospho-D-1'-ribulosylformimino)-5-amino-1-(5''-phospho-D-ribosyl)-4-imidazolecarboxamide (R04640, EC 5.3.1.16). Catalysed by phosphoribosylformimino-5-aminoimidazole carboxamide ribotide isomerase: PJ17_08335.
Step 5: N-(5'-Phospho-D-1'-ribulosylformimino)-5-amino-1-(5''-phospho-D-ribosyl)-4-imidazolecarboxamide <=> D-erythro-1-(Imidazol-4-yl)glycerol 3-phosphate. N-(5'-Phospho-D-1'-ribulosylformimino)-5-amino-1-(5''-phospho-D-ribosyl)-4-imidazolecarboxamide + L-Glutamine <=> D-erythro-1-(Imidazol-4-yl)glycerol 3-phosphate + 1-(5'-Phosphoribosyl)-5-amino-4-imidazolecarboxamide + L-Glutamate (R04558, EC 4.3.2.10). Catalysed by imidazole glycerol-phosphate synthase subunit HisF: PJ17_06960, PJ17_08345; imidazole glycerol-phosphate synthase subunit HisH: hisH (PJ17_06965), PJ17_08330.
Step 6: D-erythro-1-(Imidazol-4-yl)glycerol 3-phosphate <=> 3-(Imidazol-4-yl)-2-oxopropyl phosphate. D-erythro-1-(Imidazol-4-yl)glycerol 3-phosphate <=> 3-(Imidazol-4-yl)-2-oxopropyl phosphate + H2O (R03457, EC 4.2.1.19). Catalysed by imidazoleglycerol-phosphate dehydratase / histidinol-phosphatase: PJ17_08325.
Step 7: 3-(Imidazol-4-yl)-2-oxopropyl phosphate <=> L-Histidinol phosphate. L-Histidinol phosphate + 2-Oxoglutarate <=> 3-(Imidazol-4-yl)-2-oxopropyl phosphate + L-Glutamate (R03243, EC 2.6.1.9). Catalysed by histidinol-phosphate aminotransferase: PJ17_01535.
Step 8: L-Histidinol phosphate <=> L-Histidinol. L-Histidinol phosphate + H2O <=> L-Histidinol + Orthophosphate (R03013, EC 3.1.3.15). Catalysed by imidazoleglycerol-phosphate dehydratase / histidinol-phosphatase: PJ17_08325.
Step 9: L-Histidinol <=> L-Histidinal. L-Histidinol + NAD+ <=> L-Histidinal + NADH + H+ (R03012, EC 1.1.1.23). Catalysed by histidinol dehydrogenase: hisD (PJ17_08320).
Step 10: L-Histidinal <=> L-Histidine. L-Histidinal + H2O + NAD+ <=> L-Histidine + NADH + H+ (R01163, EC 1.1.1.23). Catalysed by histidinol dehydrogenase: hisD.

Reaction sequence 3
Step 1: L-Glutamate <=> L-Glutamyl-tRNA(Glu). tRNA(Glu) + L-Glutamate + ATP <=> L-Glutamyl-tRNA(Glu) + Diphosphate + AMP (R05578, EC 6.1.1.17). Catalysed by glutamyl-tRNA synthetase: PJ17_04090, PJ17_06830.
Step 2: L-Glutamyl-tRNA(Glu) <=> (S)-4-Amino-5-oxopentanoate. L-Glutamyl-tRNA(Glu) + NADPH + H+ <=> (S)-4-Amino-5-oxopentanoate + tRNA(Glu) + NADP+ (R04109, EC 1.2.1.70). Catalysed by glutamyl-tRNA reductase: PJ17_02625.
Step 3: (S)-4-Amino-5-oxopentanoate <=> 5-Aminolevulinate. 5-Aminolevulinate <=> (S)-4-Amino-5-oxopentanoate (R02272, EC 5.4.3.8). Catalysed by glutamate-1-semialdehyde 2,1-aminomutase: PJ17_04130.
Step 4: 5-Aminolevulinate <=> Porphobilinogen. 2 5-Aminolevulinate <=> Porphobilinogen + 2 H2O (R00036, EC 4.2.1.24). Catalysed by porphobilinogen synthase: PJ17_04855.
Step 5: Porphobilinogen <=> Hydroxymethylbilane. 4 Porphobilinogen + H2O <=> Hydroxymethylbilane + 4 Ammonia (R00084, EC 2.5.1.61). Catalysed by hydroxymethylbilane synthase: hemC (PJ17_02640).
Step 6: Hydroxymethylbilane <=> Uroporphyrinogen III. Hydroxymethylbilane <=> Uroporphyrinogen III + H2O (R03165, EC 4.2.1.75). Catalysed by uroporphyrinogen-III synthase: PJ17_05545.
Step 7: Uroporphyrinogen III <=> Coproporphyrinogen III. Uroporphyrinogen III <=> Coproporphyrinogen III + 4 CO2 (R03197, EC 4.1.1.37). Catalysed by uroporphyrinogen decarboxylase: PJ17_06350.
Step 8: Coproporphyrinogen III <=> Protoporphyrinogen IX. Coproporphyrinogen III + 2 S-Adenosyl-L-methionine <=> Protoporphyrinogen IX + 2 CO2 + 2 L-Methionine + 2 5'-Deoxyadenosine (R06895, EC 1.3.98.3). Catalysed by oxygen-independent coproporphyrinogen III oxidase: PJ17_04840.
Step 9: Protoporphyrinogen IX => Protoporphyrin. Protoporphyrinogen IX + 3 Acceptor <=> Protoporphyrin + 3 Reduced acceptor (R12605, EC 1.3.99.-). Catalysed by protoporphyrinogen IX oxidase: PJ17_01755.
Step 10: Protoporphyrin <=> Heme. Protoporphyrin + Fe2+ <=> Heme + 2 H+ (R00310, EC 4.98.1.1). Catalysed by protoporphyrin/coproporphyrin ferrochelatase: PJ17_02445.

Reaction sequence 4
Step 1: Phosphoenolpyruvate + D-Erythrose 4-phosphate <=> 2-Dehydro-3-deoxy-D-arabino-heptonate 7-phosphate. Phosphoenolpyruvate + D-Erythrose 4-phosphate + H2O <=> 2-Dehydro-3-deoxy-D-arabino-heptonate 7-phosphate + Orthophosphate (R01826, EC 2.5.1.54). Catalysed by 3-deoxy-7-phosphoheptulonate synthase: PJ17_03470.
Step 2: 2-Dehydro-3-deoxy-D-arabino-heptonate 7-phosphate <=> 3-Dehydroquinate. 2-Dehydro-3-deoxy-D-arabino-heptonate 7-phosphate <=> 3-Dehydroquinate + Orthophosphate (R03083, EC 4.2.3.4). Catalysed by 3-dehydroquinate synthase: PJ17_04920.
Step 3: 3-Dehydroquinate <=> 3-Dehydroshikimate. 3-Dehydroquinate <=> 3-Dehydroshikimate + H2O (R03084, EC 4.2.1.10). Catalysed by 3-dehydroquinate dehydratase II: PJ17_00345.
Step 4: 3-Dehydroshikimate <=> Shikimate. Shikimate + NADP+ <=> 3-Dehydroshikimate + NADPH + H+ (R02413, EC 1.1.1.25). Catalysed by shikimate dehydrogenase: PJ17_01970.
Step 5: Shikimate <=> Shikimate 3-phosphate. ATP + Shikimate <=> ADP + Shikimate 3-phosphate (R02412, EC 2.7.1.71). Catalysed by shikimate kinase: PJ17_01880.
Step 6: Shikimate 3-phosphate <=> 5-O-(1-Carboxyvinyl)-3-phosphoshikimate. Phosphoenolpyruvate + Shikimate 3-phosphate <=> Orthophosphate + 5-O-(1-Carboxyvinyl)-3-phosphoshikimate (R03460, EC 2.5.1.19). Catalysed by 3-phosphoshikimate 1-carboxyvinyltransferase: PJ17_04320.
Step 7: 5-O-(1-Carboxyvinyl)-3-phosphoshikimate <=> Chorismate. 5-O-(1-Carboxyvinyl)-3-phosphoshikimate <=> Chorismate + Orthophosphate (R01714, EC 4.2.3.5). Catalysed by chorismate synthase: PJ17_08520.

Reaction sequence 5
Step 1: Chorismate <=> Anthranilate. Chorismate + Ammonia <=> Anthranilate + Pyruvate + H2O (R00985, EC 4.1.3.27). Catalysed by anthranilate synthase component I: PJ17_01675; anthranilate synthase/phosphoribosyltransferase: PJ17_01680. Alternatively: Chorismate + L-Glutamine <=> Anthranilate + Pyruvate + L-Glutamate (R00986, EC 4.1.3.27). Catalysed by anthranilate synthase component I: PJ17_01675; anthranilate synthase/phosphoribosyltransferase: PJ17_01680.
Step 2: Anthranilate <=> N-(5-Phospho-D-ribosyl)anthranilate. N-(5-Phospho-D-ribosyl)anthranilate + Diphosphate <=> Anthranilate + 5-Phospho-alpha-D-ribose 1-diphosphate (R01073, EC 2.4.2.18). Catalysed by anthranilate synthase/phosphoribosyltransferase: PJ17_01680.
Step 3: N-(5-Phospho-D-ribosyl)anthranilate <=> 1-(2-Carboxyphenylamino)-1-deoxy-D-ribulose 5-phosphate (R03509, EC 5.3.1.24). Catalysed by phosphoribosylanthranilate isomerase: PJ17_01685.
Step 4: 1-(2-Carboxyphenylamino)-1-deoxy-D-ribulose 5-phosphate <=> Indoleglycerol phosphate. 1-(2-Carboxyphenylamino)-1-deoxy-D-ribulose 5-phosphate <=> Indoleglycerol phosphate + CO2 + H2O (R03508, EC 4.1.1.48). Catalysed by indole-3-glycerol phosphate synthase: PJ17_02425.
Step 5: Indoleglycerol phosphate <=> L-Tryptophan. L-Serine + Indoleglycerol phosphate <=> L-Tryptophan + D-Glyceraldehyde 3-phosphate + H2O (R02722, EC 4.2.1.20). Catalysed by tryptophan synthase alpha chain: PJ17_01695; tryptophan synthase beta chain: PJ17_01690.

Reaction sequence 6
Step 1: L-Aspartate <=> 4-Phospho-L-aspartate. ATP + L-Aspartate <=> ADP + 4-Phospho-L-aspartate (R00480, EC 2.7.2.4). Catalysed by aspartate kinase: PJ17_02820.
Step 2: 4-Phospho-L-aspartate <=> L-Aspartate 4-semialdehyde. L-Aspartate 4-semialdehyde + Orthophosphate + NADP+ <=> 4-Phospho-L-aspartate + NADPH + H+ (R02291, EC 1.2.1.11). Catalysed by aspartate-semialdehyde dehydrogenase: PJ17_05260.
Step 3: L-Aspartate 4-semialdehyde <=> L-Homoserine. L-Homoserine + NAD+ <=> L-Aspartate 4-semialdehyde + NADH + H+ (R01773, EC 1.1.1.3). Catalysed by homoserine dehydrogenase: PJ17_00755. Alternatively: L-Homoserine + NADP+ <=> L-Aspartate 4-semialdehyde + NADPH + H+ (R01775, EC 1.1.1.3). Catalysed by homoserine dehydrogenase: PJ17_00755.
Step 4: L-Homoserine <=> O-Phospho-L-homoserine. ATP + L-Homoserine <=> ADP + O-Phospho-L-homoserine (R01771, EC 2.7.1.39). Catalysed by homoserine kinase: PJ17_00680.
Step 5: O-Phospho-L-homoserine <=> L-Threonine. O-Phospho-L-homoserine + H2O <=> L-Threonine + Orthophosphate (R01466, EC 4.2.3.1). Catalysed by threonine synthase: PJ17_03945.

Reaction sequence 7
Step 1: 3-Methyl-2-oxobutanoic acid + Acetyl-CoA <=> alpha-Isopropylmalate. alpha-Isopropylmalate + CoA <=> Acetyl-CoA + 3-Methyl-2-oxobutanoic acid + H2O (R01213, EC 2.3.3.13). Catalysed by 2-isopropylmalate synthase: PJ17_02635, PJ17_09045.
Step 2: alpha-Isopropylmalate <=> (2R,3S)-3-Isopropylmalate. alpha-Isopropylmalate <=> 2-Isopropylmaleate + H2O (R03968, EC 4.2.1.33). Catalysed by 3-isopropylmalate/(R)-2-methylmalate dehydratase large subunit: PJ17_09035; 3-isopropylmalate/(R)-2-methylmalate dehydratase small subunit: leuD (PJ17_09030). Then: (2R,3S)-3-Isopropylmalate <=> 2-Isopropylmaleate + H2O (R04001, EC 4.2.1.33). Catalysed by 3-isopropylmalate/(R)-2-methylmalate dehydratase large subunit: PJ17_09035; 3-isopropylmalate/(R)-2-methylmalate dehydratase small subunit: leuD.
Step 3: (2R,3S)-3-Isopropylmalate => 4-Methyl-2-oxopentanoate. (2R,3S)-3-Isopropylmalate + NAD+ <=> (2S)-2-Isopropyl-3-oxosuccinate + NADH + H+ (R04426, EC 1.1.1.85). Catalysed by 3-isopropylmalate dehydrogenase: PJ17_09040. Then: 4-Methyl-2-oxopentanoate + CO2 <=> (2S)-2-Isopropyl-3-oxosuccinate (R01652). Non-enzymatic.

Reaction sequence 8
Step 1: L-Serine <=> O-Acetyl-L-serine. L-Serine + Acetyl-CoA <=> O-Acetyl-L-serine + CoA (R00586, EC 2.3.1.30). Catalysed by serine O-acetyltransferase: PJ17_03700.
Step 2: O-Acetyl-L-serine + Hydrogen sulfide <=> L-Cysteine. O-Acetyl-L-serine + Hydrogen sulfide <=> L-Cysteine + Acetate (R00897, EC 2.5.1.47). Catalysed by cysteine synthase: PJ17_04400.

Reaction sequence 9 (genes listed for only part of it)
Step 1: GTP <=> 2,5-Diamino-6-(5-phospho-D-ribosylamino)pyrimidin-4(3H)-one. GTP + 4 H2O <=> Formate + 2,5-Diamino-6-(5-phospho-D-ribosylamino)pyrimidin-4(3H)-one + 2 Orthophosphate (R00425, EC 3.5.4.25). Catalysed by GTP cyclohydrolase II: PJ17_04860; 3,4-dihydroxy 2-butanone 4-phosphate synthase / GTP cyclohydrolase II: PJ17_02770.
Step 2: 2,5-Diamino-6-(5-phospho-D-ribosylamino)pyrimidin-4(3H)-one <=> 5-Amino-6-(5'-phosphoribosylamino)uracil. 2,5-Diamino-6-(5-phospho-D-ribosylamino)pyrimidin-4(3H)-one + H2O <=> 5-Amino-6-(5'-phosphoribosylamino)uracil + Ammonia (R03459, EC 3.5.4.26). Catalysed by diaminohydroxyphosphoribosylaminopyrimidine deaminase / 5-amino-6-(5-phosphoribosylamino)uracil reductase: PJ17_08460.
Step 3: 5-Amino-6-(5'-phosphoribosylamino)uracil <=> 5-Amino-6-(5'-phospho-D-ribitylamino)uracil. 5-Amino-6-(5'-phospho-D-ribitylamino)uracil + NADP+ <=> 5-Amino-6-(5'-phosphoribosylamino)uracil + NADPH + H+ (R03458, EC 1.1.1.193). Catalysed by diaminohydroxyphosphoribosylaminopyrimidine deaminase / 5-amino-6-(5-phosphoribosylamino)uracil reductase: PJ17_08460.
Step 4: 5-Amino-6-(5'-phospho-D-ribitylamino)uracil <=> 5-Amino-6-(1-D-ribitylamino)uracil. Reaction R07280. No gene is listed for this step.
Step 5: New starting compound: D-Ribulose 5-phosphate <=> L-3,4-Dihydroxybutan-2-one 4-phosphate. D-Ribulose 5-phosphate <=> L-3,4-Dihydroxybutan-2-one 4-phosphate + Formate (R07281, EC 4.1.99.12). Catalysed by 3,4-dihydroxy 2-butanone 4-phosphate synthase / GTP cyclohydrolase II: PJ17_02770.
Step 6: 5-Amino-6-(1-D-ribitylamino)uracil + L-3,4-Dihydroxybutan-2-one 4-phosphate <=> 6,7-Dimethyl-8-(D-ribityl)lumazine. 5-Amino-6-(1-D-ribitylamino)uracil + L-3,4-Dihydroxybutan-2-one 4-phosphate <=> 6,7-Dimethyl-8-(D-ribityl)lumazine + 2 H2O + Orthophosphate (R04457, EC 2.5.1.78). Catalysed by 6,7-dimethyl-8-ribityllumazine synthase: ribH (PJ17_01860).
Step 7: 6,7-Dimethyl-8-(D-ribityl)lumazine <=> Riboflavin. 2 6,7-Dimethyl-8-(D-ribityl)lumazine <=> Riboflavin + 5-Amino-6-(1-D-ribitylamino)uracil (R00066, EC 2.5.1.9). Catalysed by riboflavin synthase: PJ17_06220.
Step 8: Riboflavin <=> FMN. ATP + Riboflavin <=> ADP + FMN (R00549, EC 2.7.1.26). Catalysed by riboflavin kinase / FMN adenylyltransferase: PJ17_02855.
Step 9: FMN <=> FAD. ATP + FMN <=> Diphosphate + FAD (R00161, EC 2.7.7.2). Catalysed by riboflavin kinase / FMN adenylyltransferase: PJ17_02855.

Reaction sequence 10 (genes listed for only part of it)
Step 1: D-Glyceraldehyde 3-phosphate + Pyruvate <=> 1-Deoxy-D-xylulose 5-phosphate. Pyruvate + D-Glyceraldehyde 3-phosphate <=> 1-Deoxy-D-xylulose 5-phosphate + CO2 (R05636, EC 2.2.1.7). Catalysed by 1-deoxy-D-xylulose-5-phosphate synthase: PJ17_01555.
Step 2: 1-Deoxy-D-xylulose 5-phosphate <=> 2-C-Methyl-D-erythritol 4-phosphate. 2-C-Methyl-D-erythritol 4-phosphate + NADP+ <=> 1-Deoxy-D-xylulose 5-phosphate + NADPH + H+ (R05688, EC 1.1.1.267). Catalysed by 1-deoxy-D-xylulose-5-phosphate reductoisomerase: PJ17_07110.
Step 3: 2-C-Methyl-D-erythritol 4-phosphate <=> 4-(Cytidine 5'-diphospho)-2-C-methyl-D-erythritol. 2-C-Methyl-D-erythritol 4-phosphate + CTP <=> 4-(Cytidine 5'-diphospho)-2-C-methyl-D-erythritol + Diphosphate (R05633, EC 2.7.7.60). Catalysed by 2-C-methyl-D-erythritol 4-phosphate cytidylyltransferase / 2-C-methyl-D-erythritol 2,4-cyclodiphosphate synthase: PJ17_08365.
Step 4: 4-(Cytidine 5'-diphospho)-2-C-methyl-D-erythritol <=> 2-Phospho-4-(cytidine 5'-diphospho)-2-C-methyl-D-erythritol. 4-(Cytidine 5'-diphospho)-2-C-methyl-D-erythritol + ATP <=> 2-Phospho-4-(cytidine 5'-diphospho)-2-C-methyl-D-erythritol + ADP (R05634, EC 2.7.1.148). Catalysed by 4-diphosphocytidyl-2-C-methyl-D-erythritol kinase: PJ17_05665.
Step 5: 2-Phospho-4-(cytidine 5'-diphospho)-2-C-methyl-D-erythritol <=> 2-C-Methyl-D-erythritol 2,4-cyclodiphosphate. 2-Phospho-4-(cytidine 5'-diphospho)-2-C-methyl-D-erythritol <=> 2-C-Methyl-D-erythritol 2,4-cyclodiphosphate + CMP (R05637, EC 4.6.1.12). Catalysed by 2-C-methyl-D-erythritol 4-phosphate cytidylyltransferase / 2-C-methyl-D-erythritol 2,4-cyclodiphosphate synthase: PJ17_08365.
Step 6: 2-C-Methyl-D-erythritol 2,4-cyclodiphosphate <=> 1-Hydroxy-2-methyl-2-butenyl 4-diphosphate. 2-C-Methyl-D-erythritol 2,4-cyclodiphosphate + 2 Reduced ferredoxin <=> 1-Hydroxy-2-methyl-2-butenyl 4-diphosphate + H2O + 2 Oxidized ferredoxin (R08689, EC 1.17.7.1). Catalysed by (E)-4-hydroxy-3-methylbut-2-enyl-diphosphate synthase: PJ17_03320. Alternatively: 1-Hydroxy-2-methyl-2-butenyl 4-diphosphate + H2O + Oxidized flavodoxin <=> 2-C-Methyl-D-erythritol 2,4-cyclodiphosphate + Reduced flavodoxin (R10859, EC 1.17.7.3). Catalysed by (E)-4-hydroxy-3-methylbut-2-enyl-diphosphate synthase: PJ17_03320.
Step 7: 1-Hydroxy-2-methyl-2-butenyl 4-diphosphate <=> Isopentenyl diphosphate. 1-Hydroxy-2-methyl-2-butenyl 4-diphosphate + 2 Reduced ferredoxin + 2 H+ <=> Isopentenyl diphosphate + 2 Oxidized ferredoxin + H2O (R05884, EC 1.17.7.4). Catalysed by 4-hydroxy-3-methylbut-2-en-1-yl diphosphate reductase: PJ17_04315.
Step 8: Isopentenyl diphosphate <=> Dimethylallyl diphosphate. Reaction R01123. No gene is listed for this step.

Reaction sequence 11 (genes listed for only part of it)
Step 1: L-Aspartate <=> 4-Phospho-L-aspartate. Reaction R00480 (PJ17_02820), as in step 1 of reaction sequence 6.
Step 2: 4-Phospho-L-aspartate <=> L-Aspartate 4-semialdehyde. Reaction R02291 (PJ17_05260), as in step 2 of reaction sequence 6.
Step 3: L-Aspartate 4-semialdehyde <=> (2S,4S)-4-Hydroxy-2,3,4,5-tetrahydrodipicolinate. L-Aspartate 4-semialdehyde + Pyruvate <=> (2S,4S)-4-Hydroxy-2,3,4,5-tetrahydrodipicolinate + H2O (R10147, EC 4.3.3.7). Catalysed by 4-hydroxy-tetrahydrodipicolinate synthase: PJ17_03915.
Step 4: (2S,4S)-4-Hydroxy-2,3,4,5-tetrahydrodipicolinate <=> 2,3,4,5-Tetrahydrodipicolinate. 2,3,4,5-Tetrahydrodipicolinate + NAD+ + H2O <=> (2S,4S)-4-Hydroxy-2,3,4,5-tetrahydrodipicolinate + NADH + H+ (R04198, EC 1.17.1.8). Catalysed by 4-hydroxy-tetrahydrodipicolinate reductase: PJ17_00990. Alternatively: 2,3,4,5-Tetrahydrodipicolinate + NADP+ + H2O <=> (2S,4S)-4-Hydroxy-2,3,4,5-tetrahydrodipicolinate + NADPH + H+ (R04199, EC 1.17.1.8). Catalysed by 4-hydroxy-tetrahydrodipicolinate reductase: PJ17_00990.
Step 5: 2,3,4,5-Tetrahydrodipicolinate <=> LL-2,6-Diaminoheptanedioate. Reaction R07613. No gene is listed for this step.
Step 6: LL-2,6-Diaminoheptanedioate <=> meso-2,6-Diaminoheptanedioate (R02735, EC 5.1.1.7). Catalysed by diaminopimelate epimerase: PJ17_07985.
Step 7: meso-2,6-Diaminoheptanedioate <=> L-Lysine. meso-2,6-Diaminoheptanedioate <=> L-Lysine + CO2 (R00451, EC 4.1.1.20). Catalysed by diaminopimelate decarboxylase: PJ17_01520.

Reaction sequence 12 (genes listed for only part of it)
Step 1: Ammonia <=> L-Glutamine. ATP + L-Glutamate + Ammonia <=> ADP + Orthophosphate + L-Glutamine (R00253, EC 6.3.1.2). Catalysed by glutamine synthetase: PJ17_03385.
Step 2: L-Glutamine <=> Carbamoyl phosphate. 2 ATP + L-Glutamine + HCO3- + H2O <=> 2 ADP + Orthophosphate + L-Glutamate + Carbamoyl phosphate (R00575, EC 6.3.5.5). Catalysed by carbamoyl-phosphate synthase large subunit: carB (PJ17_01365); carbamoyl-phosphate synthase small subunit: PJ17_07815.
Step 3: Carbamoyl phosphate <=> L-Citrulline. Carbamoyl phosphate + L-Ornithine <=> Orthophosphate + L-Citrulline (R01398, EC 2.1.3.3). Catalysed by ornithine carbamoyltransferase: PJ17_04850.
Step 4: L-Citrulline <=> N-(L-Arginino)succinate. ATP + L-Citrulline + L-Aspartate <=> AMP + Diphosphate + N-(L-Arginino)succinate (R01954, EC 6.3.4.5). Catalysed by argininosuccinate synthase: PJ17_03225.
Step 5: N-(L-Arginino)succinate <=> L-Arginine. N-(L-Arginino)succinate <=> Fumarate + L-Arginine (R01086, EC 4.3.2.1). Catalysed by argininosuccinate lyase: PJ17_04495.
Step 6: L-Arginine <=> CO2 + Ammonia. Reaction R13308. No gene is listed for this step.

Reaction sequence 13 (genes listed for only part of it)
Step 1: Acetyl-CoA + Oxaloacetate <=> Citrate. Citrate + CoA <=> Acetyl-CoA + H2O + Oxaloacetate (R00351, EC 2.3.3.1). Catalysed by citrate synthase: PJ17_08845.
Step 2: Citrate <=> cis-Aconitate. Citrate <=> cis-Aconitate + H2O (R01325, EC 4.2.1.3). Catalysed by aconitate hydratase 2 / 2-methylisocitrate dehydratase: PJ17_04040.
Step 3: cis-Aconitate <=> Isocitrate. Isocitrate <=> cis-Aconitate + H2O (R01900, EC 4.2.1.3). Catalysed by aconitate hydratase 2 / 2-methylisocitrate dehydratase: PJ17_04040.
Step 4: Isocitrate <=> Glyoxylate. Reaction R00479. No gene is listed for this step.
Step 5: Acetyl-CoA + Glyoxylate => (S)-Malate. Reaction R00472 or R00473 then R10612. No gene is listed for this step.
Step 6: (S)-Malate <=> Oxaloacetate. (S)-Malate + NAD+ <=> Oxaloacetate + NADH + H+ (R00342, EC 1.1.1.37). Catalysed by malate dehydrogenase: PJ17_02575.

Reaction sequence 14 (genes listed for only part of it)
Step 1: L-Valine <=> 3-Methyl-2-oxobutanoic acid. Reaction R01214 (PJ17_01320), as in step 5 of reaction sequence 1.
Step 2: 3-Methyl-2-oxobutanoic acid <=> 2-Dehydropantoate. 5,10-Methylenetetrahydrofolate + 3-Methyl-2-oxobutanoic acid + H2O <=> Tetrahydrofolate + 2-Dehydropantoate (R01226, EC 2.1.2.11). Catalysed by 3-methyl-2-oxobutanoate hydroxymethyltransferase: PJ17_01445.
Step 3: 2-Dehydropantoate <=> (R)-Pantoate. Reaction R02472. No gene is listed for this step.
Step 4: New starting compound: L-Aspartate <=> beta-Alanine. L-Aspartate <=> beta-Alanine + CO2 (R00489, EC 4.1.1.11). Catalysed by aspartate 1-decarboxylase: PJ17_01435.
Step 5: (R)-Pantoate + beta-Alanine <=> Pantothenate. ATP + (R)-Pantoate + beta-Alanine <=> AMP + Diphosphate + Pantothenate (R02473, EC 6.3.2.1). Catalysed by pantoate--beta-alanine ligase: PJ17_01440.

Reaction sequence 15
Step 1: Dimethylallyl diphosphate + Isopentenyl diphosphate <=> Geranyl diphosphate. Dimethylallyl diphosphate + Isopentenyl diphosphate <=> Diphosphate + Geranyl diphosphate (R01658, EC 2.5.1.1). Catalysed by geranylgeranyl diphosphate synthase, type II: PJ17_08570.
Step 2: Geranyl diphosphate + Isopentenyl diphosphate <=> trans,trans-Farnesyl diphosphate. Geranyl diphosphate + Isopentenyl diphosphate <=> Diphosphate + trans,trans-Farnesyl diphosphate (R02003, EC 2.5.1.10). Catalysed by geranylgeranyl diphosphate synthase, type II: PJ17_08570.
Step 3: trans,trans-Farnesyl diphosphate + Isopentenyl diphosphate <=> Geranylgeranyl diphosphate. trans,trans-Farnesyl diphosphate + Isopentenyl diphosphate <=> Diphosphate + Geranylgeranyl diphosphate (R02061, EC 2.5.1.29). Catalysed by geranylgeranyl diphosphate synthase, type II: PJ17_08570.

Further reactions
trans-Anhydromevalonate 5-phosphate <=> Isopentenyl phosphate. trans-Anhydromevalonate 5-phosphate <=> Isopentenyl phosphate + CO2 (R12895, EC 4.1.1.126). Catalysed by flavin prenyltransferase: PJ17_03725.
2-Phosphoglycolate <=> Glycolate. 2-Phosphoglycolate + H2O <=> Glycolate + Orthophosphate (R01334, EC 3.1.3.18). Catalysed by phosphoglycolate phosphatase: PJ17_06300, PJ17_07730.
Glycolate + Oxygen <=> Glyoxylate + Hydrogen peroxide (R00475, EC 1.1.3.15). Catalysed by glycolate dehydrogenase FAD-linked subunit: PJ17_06195; glycolate dehydrogenase iron-sulfur subunit: PJ17_04835.
Hydrogen peroxide <=> Oxygen. 2 Hydrogen peroxide <=> Oxygen + 2 H2O (R00009, EC 1.11.1.6). Catalysed by catalase: PJ17_07315.
Glycine <=> L-Serine. 5,10-Methylenetetrahydrofolate + Glycine + H2O <=> Tetrahydrofolate + L-Serine (R00945, EC 2.1.2.1). Catalysed by glycine hydroxymethyltransferase: glyA (PJ17_01955).
Demethylmenaquinol <=> Menaquinol. Demethylmenaquinol + S-Adenosyl-L-methionine <=> Menaquinol + S-Adenosyl-L-homocysteine (R09736, EC 2.1.1.163). Catalysed by demethylmenaquinone methyltransferase / 2-methoxy-6-polyprenyl-1,4-benzoquinol methylase: PJ17_01570.
4-Hydroxybenzoate + all-trans-Polyprenyl diphosphate <=> 4-Hydroxy-3-polyprenylbenzoate. all-trans-Polyprenyl diphosphate + 4-Hydroxybenzoate <=> 4-Hydroxy-3-polyprenylbenzoate + Diphosphate (R05000, EC 2.5.1.39). Catalysed by 4-hydroxybenzoate polyprenyltransferase: ubiA (PJ17_00830).
4-Hydroxy-3-polyprenylbenzoate <=> 2-Polyprenylphenol. 2-Polyprenylphenol + CO2 <=> 4-Hydroxy-3-polyprenylbenzoate (R04985, EC 4.1.1.98). Catalysed by 4-hydroxy-3-polyprenylbenzoate decarboxylase: PJ17_02645; flavin prenyltransferase: PJ17_03725.
2-Methoxy-6-all-trans-polyprenyl-1,4-benzoquinol <=> 5-Methoxy-2-methyl-3-(all-trans-polyprenyl)benzene-1,4-diol. S-Adenosyl-L-methionine + 2-Methoxy-6-all-trans-polyprenyl-1,4-benzoquinol <=> S-Adenosyl-L-homocysteine + 5-Methoxy-2-methyl-3-(all-trans-polyprenyl)benzene-1,4-diol (R09737, EC 2.1.1.201). Catalysed by demethylmenaquinone methyltransferase / 2-methoxy-6-polyprenyl-1,4-benzoquinol methylase: PJ17_01570.
D-Mannose 6-phosphate <=> D-Mannose 1-phosphate (R01818, EC 5.4.2.8). Catalysed by phosphomannomutase / phosphoglucomutase: PJ17_07405.
Anthraniloyl-CoA <=> 2-Methylquinolin-4-ol. Anthraniloyl-CoA + 2 Malonyl-CoA <=> 2-Methylquinolin-4-ol + 3 CO2 + 3 CoA (R12049, EC 2.3.1.-). Catalysed by acyl carrier protein: PJ17_02175, PJ17_06900.
Indoleglycerol phosphate <=> Indole. Indoleglycerol phosphate <=> Indole + D-Glyceraldehyde 3-phosphate (R02340, EC 4.2.1.20). Catalysed by tryptophan synthase alpha chain: PJ17_01695; tryptophan synthase beta chain: PJ17_01690.
L-Methionine <=> S-Adenosyl-L-methionine. Orthophosphate + Diphosphate + S-Adenosyl-L-methionine <=> ATP + L-Methionine + H2O (R00177, EC 2.5.1.6). Catalysed by S-adenosylmethionine synthetase: PJ17_05625.

The pathway described above: Biosynthesis of secondary metabolites - Campylobacter jejuni subsp. jejuni 00-1597
KEGG pathway cjl01110
Class: Pathway map
